A KEGG organism pathway
Organism: Polaromonas sp. SP1 (Prokaryotes > Bacteria > Betaproteobacteria > Polaromonas)
The steps and any description are KEGG's general ones. This genome's genes are matched to them by orthology.

[Reaction sequence 1]
Step 1: Acetyl-CoA + Oxaloacetate <=> Citrate. Citrate + CoA <=> Acetyl-CoA + H2O + Oxaloacetate (R00351, EC 2.3.3.1). Catalysed by citrate synthase: gltA (DT070_12340), DT070_20405.
Step 2: Citrate <=> Isocitrate. Citrate <=> cis-Aconitate + H2O (R01325, EC 4.2.1.3). Catalysed by aconitate hydratase 2 / 2-methylisocitrate dehydratase: DT070_12395; aconitate hydratase A / 2-methylisocitrate dehydratase: DT070_12445. Then: Isocitrate <=> cis-Aconitate + H2O (R01900, EC 4.2.1.3). Catalysed by aconitate hydratase 2 / 2-methylisocitrate dehydratase: DT070_12395; aconitate hydratase A / 2-methylisocitrate dehydratase: DT070_12445. Alternatively: Citrate <=> Isocitrate (R01324, EC 4.2.1.3). Catalysed by aconitate hydratase 2 / 2-methylisocitrate dehydratase: DT070_12395; aconitate hydratase A / 2-methylisocitrate dehydratase: DT070_12445.
Step 3: Isocitrate => 2-Oxoglutarate. Isocitrate + NADP+ <=> Oxalosuccinate + NADPH + H+ (R01899, EC 1.1.1.42). Catalysed by isocitrate dehydrogenase: DT070_17530. Then: Oxalosuccinate <=> 2-Oxoglutarate + CO2 (R00268, EC 1.1.1.42). Catalysed by isocitrate dehydrogenase: DT070_17530. Alternatively: Isocitrate + NADP+ <=> 2-Oxoglutarate + CO2 + NADPH + H+ (R00267, EC 1.1.1.42). Catalysed by isocitrate dehydrogenase: DT070_17530.
Step 4: 2-Oxoglutarate + Enzyme N6-(lipoyl)lysine => [Dihydrolipoyllysine-residue succinyltransferase] S-succinyldihydrolipoyllysine. 2-Oxoglutarate + Thiamin diphosphate <=> 3-Carboxy-1-hydroxypropyl-ThPP + CO2 (R00621, EC 1.2.4.2). Catalysed by 2-oxoglutarate dehydrogenase E1 component: DT070_18135. Then: 3-Carboxy-1-hydroxypropyl-ThPP + Enzyme N6-(lipoyl)lysine <=> [Dihydrolipoyllysine-residue succinyltransferase] S-succinyldihydrolipoyllysine + Thiamin diphosphate (R03316, EC 1.2.4.2). Catalysed by 2-oxoglutarate dehydrogenase E1 component: DT070_18135. Alternatively: 2-Oxoglutarate + Enzyme N6-(lipoyl)lysine <=> [Dihydrolipoyllysine-residue succinyltransferase] S-succinyldihydrolipoyllysine + CO2 (R01700, EC 1.2.4.2). Catalysed by 2-oxoglutarate dehydrogenase E1 component: DT070_18135.
Step 5: [Dihydrolipoyllysine-residue succinyltransferase] S-succinyldihydrolipoyllysine <=> Succinyl-CoA + Enzyme N6-(dihydrolipoyl)lysine. Succinyl-CoA + Enzyme N6-(dihydrolipoyl)lysine <=> CoA + [Dihydrolipoyllysine-residue succinyltransferase] S-succinyldihydrolipoyllysine (R02570, EC 2.3.1.61). Catalysed by 2-oxoglutarate dehydrogenase E2 component (dihydrolipoamide succinyltransferase): DT070_18130.
Step 6: Enzyme N6-(dihydrolipoyl)lysine <=> Enzyme N6-(lipoyl)lysine. Enzyme N6-(dihydrolipoyl)lysine + NAD+ <=> Enzyme N6-(lipoyl)lysine + NADH + H+ (R07618, EC 1.8.1.4). Catalysed by dihydrolipoyl dehydrogenase: lpdA (DT070_18125), lpdA (DT070_18450).
Step 7: Succinyl-CoA <=> Succinate. ATP + Succinate + CoA <=> ADP + Orthophosphate + Succinyl-CoA (R00405, EC 6.2.1.5). Catalysed by succinyl-CoA synthetase alpha subunit: DT070_07620; succinyl-CoA synthetase beta subunit: DT070_07615.
Step 8: Succinate <=> Fumarate. Quinone + Succinate <=> Hydroquinone + Fumarate (R02164, EC 1.3.5.1). Catalysed by succinate dehydrogenase flavoprotein subunit: DT070_12355; succinate dehydrogenase iron-sulfur subunit: DT070_12350; succinate dehydrogenase cytochrome b subunit: sdhC (DT070_12365); succinate dehydrogenase membrane anchor subunit: sdhD (DT070_12360).
Step 9: Fumarate <=> (S)-Malate. (S)-Malate <=> Fumarate + H2O (R01082, EC 4.2.1.2). Catalysed by fumarate hydratase, class I: DT070_19820; fumarate hydratase, class II: fumC (DT070_19810).
Step 10: (S)-Malate <=> Oxaloacetate. (S)-Malate + NAD+ <=> Oxaloacetate + NADH + H+ (R00342, EC 1.1.1.37). Catalysed by malate dehydrogenase: DT070_12375.

[Reaction sequence 2]
Step 1: Pyruvate + Thiamin diphosphate => 2-(alpha-Hydroxyethyl)thiamine diphosphate. Pyruvate + Thiamin diphosphate <=> 2-(alpha-Hydroxyethyl)thiamine diphosphate + CO2 (R00014, EC 1.2.4.1). Catalysed by pyruvate dehydrogenase E1 component: aceE (DT070_11485), aceE (DT070_18465).
Step 2: 2-(alpha-Hydroxyethyl)thiamine diphosphate + Enzyme N6-(lipoyl)lysine <=> [Dihydrolipoyllysine-residue acetyltransferase] S-acetyldihydrolipoyllysine + Thiamin diphosphate (R03270, EC 1.2.4.1). Catalysed by pyruvate dehydrogenase E1 component: aceE.
Step 3: [Dihydrolipoyllysine-residue acetyltransferase] S-acetyldihydrolipoyllysine <=> Acetyl-CoA + Enzyme N6-(dihydrolipoyl)lysine. Acetyl-CoA + Enzyme N6-(dihydrolipoyl)lysine <=> CoA + [Dihydrolipoyllysine-residue acetyltransferase] S-acetyldihydrolipoyllysine (R02569, EC 2.3.1.12). Catalysed by pyruvate dehydrogenase E2 component (dihydrolipoyllysine-residue acetyltransferase): aceF (DT070_18460).
Alternative to steps 1-3: Pyruvate => Acetyl-CoA. Pyruvate + CoA + NAD+ <=> Acetyl-CoA + CO2 + NADH + H+ (R00209, EC 1.2.1.104). Catalysed by pyruvate dehydrogenase E1 component: aceE; dihydrolipoyl dehydrogenase: lpdA; pyruvate dehydrogenase E2 component (dihydrolipoyllysine-residue acetyltransferase): aceF.
Step 4: Enzyme N6-(dihydrolipoyl)lysine <=> Enzyme N6-(lipoyl)lysine. Reaction R07618 (lpdA), as in step 6 of reaction sequence 1.

[Further reactions]
Oxaloacetate => Phosphoenolpyruvate. GTP + Oxaloacetate <=> GDP + Phosphoenolpyruvate + CO2 (R00431, EC 4.1.1.32). Catalysed by phosphoenolpyruvate carboxykinase (GTP): DT070_06195.
Oxaloacetate => Phosphoenolpyruvate. ITP + Oxaloacetate <=> IDP + Phosphoenolpyruvate + CO2 (R00726, EC 4.1.1.32). Catalysed by phosphoenolpyruvate carboxykinase (GTP): DT070_06195.

This pathway is Citrate cycle (TCA cycle) - Polaromonas sp. SP1.
KEGG pathway pos00020
Class: Metabolism > Carbohydrate metabolism

[Modules complete in this genome]
Citrate cycle, first carbon oxidation, oxaloacetate => 2-oxoglutarate (M00010)
Citrate cycle, second carbon oxidation, 2-oxoglutarate => oxaloacetate (M00011)
Gluconeogenesis, oxaloacetate => fructose-6P (M00003)
Citrate cycle (TCA cycle, Krebs cycle) (M00009)
Pyruvate oxidation, pyruvate => acetyl-CoA (M00307)
